382_genome (pavan-kumar-s/community_modelling): heme b biosynthesis V (aerobic)
Organism: an organism or community that the file does not name
5 reactions and 3 genes.

1. protoheme ferro-lyase (protoporphyrin-forming), EC 4.99.1.1
   Fe2+ + Protoporphyrin ⇌ 2 H+ + Heme  (cytosol)
   Genes: NODE_1_3787022_3787981

2. Uroporphyrinogen-III carboxy-lyase, EC 4.1.1.37
   4 H+ + UroporphyrinogenIII → 4 CO2 + CoproporphyrinogenIII  (cytosol)
   Genes: NODE_1_2787147_2788208

3. Coproporphyrinogen:oxygen oxidoreductase(decarboxylating), EC 1.3.3.3
   2 H+ + O2 + CoproporphyrinogenIII → 2 H2O + 2 CO2 + ProtoporphyrinogenIX  (cytosol)
   Genes: NODE_1_1080314_1081192

4. coproporphyrinogen oxidase, EC 1.3.3.3
   2 H+ + 2 O2 + CoproporphyrinogenIII → 2 CO2 + 2 H2O2 + ProtoporphyrinogenIX  (cytosol)
   Genes: NODE_1_1080314_1081192

5. Uroporphyrinogen I carboxy-lyase, EC 4.1.1.37
   4 H+ + UroporphyrinogenI → 4 CO2 + CoproporphyrinogenI  (cytosol)
   Genes: NODE_1_2787147_2788208